One subsystem of m9-EX_glc_e7.44-osmotic_stress_7minContext_Model (extrevaro/e-merlin), a genome-scale metabolic model of Pseudomonas putida KT2440: 45 reactions and 61 genes.
The model file names no subsystems; reactions are grouped by the subsystem or pathway that their identifiers have in BiGG, VMH, KEGG or MetaCyc, so a group may be only a fragment of its pathway.

1. 2 ketogluconate transporter
   2-Dehydro-D-gluconate [periplasm] + H+ [periplasm] -> 2-Dehydro-D-gluconate [cytosol] + H+ [cytosol]
   Genes: PP_3377

2. Allantoin transport in via proton symport (periplasm)
   Allantoin [periplasm] + H+ [periplasm] <-> Allantoin [cytosol] + H+ [cytosol]
   Genes: PP_4309

3. Arginine/ornithine antiporter (periplasm)
   L-Arginine [periplasm] + Ornithine [cytosol] <-> L-Arginine [cytosol] + Ornithine [periplasm]
   Genes: PP_1002 or PP_1003

4. L lysine transport in via proton symport  periplasm
   L-Arginine [periplasm] + H+ [periplasm] -> L-Arginine [cytosol] + H+ [cytosol]
   Genes: PP_3727

5. Arsenate reversible transport via symport (periplasm)
   Arsenate [periplasm] + H+ [periplasm] -> Arsenate [cytosol] + H+ [cytosol]
   Genes: PP_1373 or PP_4103

6. Benzoate transport in via proton symport  2H
   Benzoate [periplasm] + 2 H+ [periplasm] -> Benzoate [cytosol] + 2 H+ [cytosol]
   Genes: PP_1188

7. Cob(1)alamin transport via ABC system (periplasm), EC 3.6.3.33
   ATP C10H12N5O13P3 [cytosol] + Cob(I)alamin [periplasm] + H2O [cytosol] -> ADP C10H12N5O10P2 [cytosol] + Cob(I)alamin [cytosol] + H+ [cytosol] + Phosphate [cytosol]
   Genes: (PP_0524 and PP_2416 and PP_2417) or (PP_0524 and PP_4687 and PP_4688)

8. Choline transport via ABC system (periplasm)
   ATP C10H12N5O13P3 [cytosol] + Choline C5H14NO [periplasm] + H2O [cytosol] -> ADP C10H12N5O10P2 [cytosol] + Choline C5H14NO [cytosol] + H+ [cytosol] + Phosphate [cytosol]
   Genes: (PP_0294 and PP_0295 and PP_0296) or (PP_0868 and PP_0869 and PP_0870) or (PP_0868 and PP_0870 and PP_0871)

9. L-carnitine transport via ABC system (periplasm)
   ATP C10H12N5O13P3 [cytosol] + L-Carnitine [periplasm] + H2O [cytosol] -> ADP C10H12N5O10P2 [cytosol] + L-Carnitine [cytosol] + H+ [cytosol] + Phosphate [cytosol]
   Genes: (PP_0294 and PP_0295 and PP_0304) or (PP_0868 and PP_0869 and PP_0870) or (PP_0868 and PP_0870 and PP_0871)

10. Ethanolamine transport in via proton symport
   Ethanolamine [periplasm] + H+ [periplasm] -> Ethanolamine [cytosol] + H+ [cytosol]
   Genes: PP_0544

11. Ferribactin  ABC system  cytoplasm to periplasm
   ATP C10H12N5O13P3 [cytosol] + Ferribactin Pputida KT2440 specific [cytosol] + H2O [cytosol] -> ADP C10H12N5O10P2 [cytosol] + Ferribactin Pputida KT2440 specific [periplasm] + H+ [cytosol] + Phosphate [cytosol]
   Genes: PP_4216

12. Fumarate transport via proton symport (2 H) (periplasm)
   Fumarate [periplasm] + 2 H+ [periplasm] -> Fumarate [cytosol] + 2 H+ [cytosol]
   Genes: PP_1188

13. Glutarate reversible transport via symport  periplasm
   Glutarate [periplasm] + H+ [periplasm] <-> Glutarate [cytosol] + H+ [cytosol]
   Genes: PP_1400

14. Na+/glutamate symport (periplasm)
   L-Glutamate [periplasm] + Sodium [periplasm] -> L-Glutamate [cytosol] + Sodium [cytosol]
   Genes: PP_0996

15. Glyceraldehyde facilitated diffusion (periplasm)
   D-Glyceraldehyde [periplasm] <-> D-Glyceraldehyde [cytosol]
   Genes: PP_1076

16. Glycine betaine transport via ABC system (periplasm)
   ATP C10H12N5O13P3 [cytosol] + Glycine betaine [periplasm] + H2O [cytosol] -> ADP C10H12N5O10P2 [cytosol] + Glycine betaine [cytosol] + H+ [cytosol] + Phosphate [cytosol]
   Genes: (PP_0294 and PP_0295 and PP_0296) or (PP_0294 and PP_0295 and PP_1741) or (PP_0868 and PP_0869 and PP_0870) or (PP_0868 and PP_0870 and PP_0871)

17. Glycolate transport via proton symport, reversible (periplasm)
   H+ [periplasm] + Glycolate C2H3O3 [periplasm] <-> H+ [cytosol] + Glycolate C2H3O3 [cytosol]
   Genes: PP_4735

18. Glycerol transport via channel (periplasm)
   Glycerol [cytosol] <-> Glycerol [periplasm]
   Genes: PP_1076

19. H2O transport via diffusion (periplasm)
   H2O [periplasm] <-> H2O [cytosol]
   Genes: PP_4282 or PP_s0001

20. Isocitrate transport in via proton symport
   H+ [periplasm] + Isocitrate [periplasm] <-> H+ [cytosol] + Isocitrate [cytosol]
   Genes: PP_0147 or PP_2057 or PP_2703

21. L-lactate reversible transport via proton symport (periplasm)
   H+ [periplasm] + L-Lactate [periplasm] <-> H+ [cytosol] + L-Lactate [cytosol]
   Genes: PP_4735

22. Malate transport via proton symport (2 H) (periplasm)
   2 H+ [periplasm] + L-Malate [periplasm] -> 2 H+ [cytosol] + L-Malate [cytosol]
   Genes: PP_1188 or PP_2056 or PP_2255

23. Oxaloacetate transport via proton symport 2 H  periplasm
   2 H+ [periplasm] + Oxaloacetate [periplasm] -> 2 H+ [cytosol] + Oxaloacetate [cytosol]
   Genes: PP_1188

24. Phosphatidylglycerol transport via ABC system (n-C14:0, periplasm)
   ATP C10H12N5O13P3 [cytosol] + H2O [cytosol] + Phosphatidylglycerol (ditetradecanoyl, n-C14:0) [cytosol] -> ADP C10H12N5O10P2 [cytosol] + H+ [cytosol] + Phosphate [cytosol] + Phosphatidylglycerol (ditetradecanoyl, n-C14:0) [periplasm]
   Genes: PP_4935

25. Phosphatidylglycerol transport via ABC system (n-C16:0, periplasm)
   ATP C10H12N5O13P3 [cytosol] + H2O [cytosol] + Phosphatidylglycerol (dihexadecanoyl, n-C16:0) [cytosol] -> ADP C10H12N5O10P2 [cytosol] + H+ [cytosol] + Phosphate [cytosol] + Phosphatidylglycerol (dihexadecanoyl, n-C16:0) [periplasm]
   Genes: PP_4935

26. Phosphatidylglycerol transport via ABC system (n-C16:1, periplasm)
   ATP C10H12N5O13P3 [cytosol] + H2O [cytosol] + Phosphatidylglycerol (dihexadec-9-enoyl, n-C16:1) [cytosol] -> ADP C10H12N5O10P2 [cytosol] + H+ [cytosol] + Phosphate [cytosol] + Phosphatidylglycerol (dihexadec-9-enoyl, n-C16:1) [periplasm]
   Genes: PP_4935

27. Phosphatidylglycerol transport via ABC system (n-C18:0, periplasm)
   ATP C10H12N5O13P3 [cytosol] + H2O [cytosol] + Phosphatidylglycerol (dioctadecanoyl, n-C18:0) [cytosol] -> ADP C10H12N5O10P2 [cytosol] + H+ [cytosol] + Phosphate [cytosol] + Phosphatidylglycerol (dioctadecanoyl, n-C18:0) [periplasm]
   Genes: PP_4935

28. Phosphatidylglycerol transport via ABC system (n-C18:1, periplasm)
   ATP C10H12N5O13P3 [cytosol] + H2O [cytosol] + Phosphatidylglycerol (dioctadec-11-enoyl, n-C18:1) [cytosol] -> ADP C10H12N5O10P2 [cytosol] + H+ [cytosol] + Phosphate [cytosol] + Phosphatidylglycerol (dioctadec-11-enoyl, n-C18:1) [periplasm]
   Genes: PP_4935

29. L-proline transport via ABC system (periplasm)
   ATP C10H12N5O13P3 [cytosol] + H2O [cytosol] + L-Proline [periplasm] -> ADP C10H12N5O10P2 [cytosol] + H+ [cytosol] + Phosphate [cytosol] + L-Proline [cytosol]
   Genes: (PP_2774 and PP_2775) or (PP_0868 and PP_0869 and PP_0870) or (PP_0868 and PP_0870 and PP_0871) or (PP_1297 and PP_1298 and PP_1299 and PP_1300)

30. Putrescine transport in via proton symport
   H+ [periplasm] + Putrescine [periplasm] -> H+ [cytosol] + Putrescine [cytosol]
   Genes: PP_1229 or PP_2586 or PP_2802

31. Sulfate transport via sodium symport
   Sodium [periplasm] + Sulfate [periplasm] -> Sodium [cytosol] + Sulfate [cytosol]
   Genes: PP_3931

32. Succinate transport via proton symport (2 H) (periplasm)
   2 H+ [periplasm] + Succinate [periplasm] -> 2 H+ [cytosol] + Succinate [cytosol]
   Genes: PP_1188 or PP_2056 or PP_2255

33. Thymine transport out via proton antiport  periplasm
   H+ [periplasm] + Thymine C5H6N2O2 [periplasm] -> H+ [cytosol] + Thymine C5H6N2O2 [cytosol]
   Genes: PP_4035

34. Uracil transport in via proton symport (periplasm)
   H+ [periplasm] + Uracil [periplasm] -> H+ [cytosol] + Uracil [cytosol]
   Genes: PP_0745 or PP_3992 or PP_4290 or PP_4643

35. Urea transport via facilitate diffusion (periplasm)
   Urea CH4N2O [periplasm] <-> Urea CH4N2O [cytosol]
   Genes: PP_1076

36. Xanthine transport in via proton symport (periplasm)
   H+ [periplasm] + Xanthine [periplasm] -> H+ [cytosol] + Xanthine [cytosol]
   Genes: PP_0745 or PP_3992 or PP_4290 or PP_4643

37. Acetate transport in via proton symport
   Acetate [periplasm] + 2 H+ [periplasm] -> Acetate [cytosol] + 2 H+ [cytosol]
   Genes: PP_1188

38. 2-oxoglutarate reversible transport via symport (periplasm)
   2-Oxoglutarate [periplasm] + H+ [periplasm] <-> 2-Oxoglutarate [cytosol] + H+ [cytosol]
   Genes: PP_1400

39. D-alanyl-D-alanine (DalaDala) transport via ABC system (periplasm)
   D-Alanyl-D-alanine [periplasm] + ATP C10H12N5O13P3 [cytosol] + H2O [cytosol] -> ADP C10H12N5O10P2 [cytosol] + D-Alanyl-D-alanine [cytosol] + H+ [cytosol] + Phosphate [cytosol]
   Genes: (PP_0878 and PP_0879 and PP_0880 and PP_0881 and PP_0882) or (PP_0878 and PP_0879 and PP_0880 and PP_0881 and PP_0884) or (PP_0878 and PP_0879 and PP_0880 and PP_0881 and PP_0885)

40. Transport of (r)-3-hydroxybutanoate [extraorganism-cytosol](passive)
   (R)-3-Hydroxybutanoate [periplasm] + H+ [periplasm] -> (R)-3-Hydroxybutanoate [cytosol] + H+ [cytosol]
   Genes: PP_3074

41. Citrate proton symport periplasm
   Citrate [periplasm] + H+ [periplasm] <-> Citrate [cytosol] + H+ [cytosol]
   Genes: PP_0147 or PP_2057 or PP_2703

42. CO2 transporter via diffusion (periplasm)
   CO2 [periplasm] <-> CO2 [cytosol]
   Genes: PP_s0001

43. D-alanine transport in via proton symport (periplasm)
   D-Alanine [periplasm] + H+ [periplasm] -> D-Alanine [cytosol] + H+ [cytosol]
   Genes: PP_4840

44. D-lactate transport via proton symport (periplasm)
   H+ [periplasm] + D-Lactate [periplasm] <-> H+ [cytosol] + D-Lactate [cytosol]
   Genes: PP_4735

45. 3OXOADPt LPAREN pp RPAREN
   3-Oxoadipate [periplasm] + H+ [periplasm] <-> 3-Oxoadipate [cytosol] + H+ [cytosol]
   Genes: PP_1378

Subsystem: Transport, Inner Membrane